AAA023D18Balanced (celawson87/reverseEcology): Arginine Biosynthesis extended|Arginine Biosynthesis
Organism: an organism or community that the file does not name
4 reactions and 5 genes.

1. L-Citrulline:L-aspartate ligase (AMP-forming), EC 6.3.4.5
   ATP + L-Aspartate + Citrulline ⇌ L-Argininosuccinate + PPi + AMP  (cytoplasm)
   Genes: kb|g.236152.CDS.619

2. N-(L-Argininosuccinate) arginie-lyase, EC 4.3.2.1
   L-Argininosuccinate ⇌ Fumarate + L-Arginine  (cytoplasm)
   Genes: kb|g.236152.CDS.283 or kb|g.236152.CDS.280

3. N-Acetyl-L-glutamate-5-semialdehyde:NADP+ 5-oxidoreductase, EC 1.2.1.38
   NADP + Phosphate + 2-Acetamido-5-oxopentanoate → NADPH + n-acetylglutamyl-phosphate  (cytoplasm)
   Genes: kb|g.236152.CDS.286

4. ATP:N-acetyl-L-glutamate 5-phosphotransferase, EC 2.7.2.8
   ATP + H+ + N-Acetyl-L-glutamate ⇌ ADP + n-acetylglutamyl-phosphate  (cytoplasm)
   Genes: kb|g.236152.CDS.285

Genes: kb|g.236152.CDS.283, kb|g.236152.CDS.280, kb|g.236152.CDS.619, kb|g.236152.CDS.286, kb|g.236152.CDS.285